A KEGG organism pathway
Organism: Exiguobacterium mexicanum (Prokaryotes > Bacteria > Bacilli > Exiguobacterium)
Genes are placed on KEGG's reference pathway by orthology. The organism may not use every step.
Only part of this genome's gene assignments is listed here. (part 2 of 3)

Reaction sequence 19 (genes listed for only part of it):
7) Sedoheptulose 7-phosphate + D-Glyceraldehyde 3-phosphate <=> D-Erythrose 4-phosphate + D-Fructose 6-phosphate. Reaction R08575 (fsa), as in step 2 of reaction sequence 13.
8) D-Erythrose 4-phosphate + D-Xylulose 5-phosphate <=> D-Fructose 6-phosphate + D-Glyceraldehyde 3-phosphate. Reaction R01067 (tkt), as in step 1 of reaction sequence 13.
9) D-Fructose 6-phosphate <=> alpha-D-Glucose 6-phosphate. Reaction R13199.
10) alpha-D-Glucose 6-phosphate <=> beta-D-Glucose 6-phosphate. Reaction R02739.

Reaction sequence 20 (genes listed for only part of it):
1) L-Glutamate <=> L-Glutamyl-tRNA(Glu). tRNA(Glu) + L-Glutamate + ATP <=> L-Glutamyl-tRNA(Glu) + Diphosphate + AMP (R05578, EC 6.1.1.24). Catalysed by nondiscriminating glutamyl-tRNA synthetase: gltX (ACNOIU_00525).
2) L-Glutamyl-tRNA(Glu) <=> (S)-4-Amino-5-oxopentanoate. L-Glutamyl-tRNA(Glu) + NADPH + H+ <=> (S)-4-Amino-5-oxopentanoate + tRNA(Glu) + NADP+ (R04109, EC 1.2.1.70). Catalysed by glutamyl-tRNA reductase: hemA (ACNOIU_10800).
3) (S)-4-Amino-5-oxopentanoate <=> 5-Aminolevulinate. Reaction R02272.
4) 5-Aminolevulinate <=> Porphobilinogen. 2 5-Aminolevulinate <=> Porphobilinogen + 2 H2O (R00036, EC 4.2.1.24). Catalysed by porphobilinogen synthase: hemB (ACNOIU_10785).
5) Porphobilinogen <=> Hydroxymethylbilane. 4 Porphobilinogen + H2O <=> Hydroxymethylbilane + 4 Ammonia (R00084, EC 2.5.1.61). Catalysed by hydroxymethylbilane synthase: hemC (ACNOIU_10795).
6) Hydroxymethylbilane <=> Uroporphyrinogen III. Reaction R03165.
7) Uroporphyrinogen III <=> Coproporphyrinogen III. Uroporphyrinogen III <=> Coproporphyrinogen III + 4 CO2 (R03197, EC 4.1.1.37). Catalysed by uroporphyrinogen decarboxylase: hemE (ACNOIU_11615).
8) Coproporphyrinogen III <=> Protoporphyrinogen IX. Coproporphyrinogen III + 2 S-Adenosyl-L-methionine <=> Protoporphyrinogen IX + 2 CO2 + 2 L-Methionine + 2 5'-Deoxyadenosine (R06895, EC 1.3.98.3). Catalysed by oxygen-independent coproporphyrinogen III oxidase: hemW (ACNOIU_05635).
9) Protoporphyrinogen IX <=> Protoporphyrin. Protoporphyrinogen IX + 3 Oxygen <=> Protoporphyrin + 3 Hydrogen peroxide (R03222, EC 1.3.3.4). Catalysed by protoporphyrinogen/coproporphyrinogen III oxidase: hemG (ACNOIU_11605), hemG (ACNOIU_12795).
10) Protoporphyrin <=> Heme. Protoporphyrin + Fe2+ <=> Heme + 2 H+ (R00310, EC 4.98.1.1). Catalysed by protoporphyrin/coproporphyrin ferrochelatase: hemH (ACNOIU_11610).

Reaction sequence 21 (genes listed for only part of it):
1) Oxaloacetate <=> Phosphoenolpyruvate. ATP + Oxaloacetate <=> ADP + Phosphoenolpyruvate + CO2 (R00341, EC 4.1.1.49). Catalysed by phosphoenolpyruvate carboxykinase (ATP): pckA (ACNOIU_05035).
2) Phosphoenolpyruvate <=> 2-Phospho-D-glycerate. Reaction R00658 (eno), as in step 5 of reaction sequence 9.
3) 2-Phospho-D-glycerate <=> 3-Phospho-D-glycerate. Reaction R01518 (ACNOIU_15155, gpmI), as in step 4 of reaction sequence 9.
4) 3-Phospho-D-glycerate <=> 3-Phospho-D-glyceroyl phosphate. Reaction R01512.
5) 3-Phospho-D-glyceroyl phosphate <=> D-Glyceraldehyde 3-phosphate. Reaction R01061 (gap), as in step 2 of reaction sequence 9.
6) D-Glyceraldehyde 3-phosphate <=> Glycerone phosphate. Reaction R01015 (tpiA), as in step 1 of reaction sequence 9.
7) Glycerone phosphate + D-Glyceraldehyde 3-phosphate <=> D-Fructose 1,6-bisphosphate. Reaction R01068.
8) D-Fructose 1,6-bisphosphate <=> D-Fructose 6-phosphate. D-Fructose 1,6-bisphosphate + H2O <=> D-Fructose 6-phosphate + Orthophosphate (R00762, EC 3.1.3.11). Catalysed by fructose-1,6-bisphosphatase II: glpX (ACNOIU_02210), glpX (ACNOIU_04820).

Reaction sequence 22 (genes listed for only part of it):
1) L-Aspartate <=> 4-Phospho-L-aspartate. Reaction R00480.
2) 4-Phospho-L-aspartate <=> L-Aspartate 4-semialdehyde. Reaction R02291.
3) L-Aspartate 4-semialdehyde <=> (2S,4S)-4-Hydroxy-2,3,4,5-tetrahydrodipicolinate. L-Aspartate 4-semialdehyde + Pyruvate <=> (2S,4S)-4-Hydroxy-2,3,4,5-tetrahydrodipicolinate + H2O (R10147, EC 4.3.3.7). Catalysed by 4-hydroxy-tetrahydrodipicolinate synthase: dapA (ACNOIU_12730).
4) (2S,4S)-4-Hydroxy-2,3,4,5-tetrahydrodipicolinate <=> 2,3,4,5-Tetrahydrodipicolinate. 2,3,4,5-Tetrahydrodipicolinate + NAD+ + H2O <=> (2S,4S)-4-Hydroxy-2,3,4,5-tetrahydrodipicolinate + NADH + H+ (R04198, EC 1.17.1.8). Catalysed by 4-hydroxy-tetrahydrodipicolinate reductase: dapB (ACNOIU_12725). Alternatively: 2,3,4,5-Tetrahydrodipicolinate + NADP+ + H2O <=> (2S,4S)-4-Hydroxy-2,3,4,5-tetrahydrodipicolinate + NADPH + H+ (R04199, EC 1.17.1.8). Catalysed by 4-hydroxy-tetrahydrodipicolinate reductase: dapB.
5) 2,3,4,5-Tetrahydrodipicolinate <=> N-Succinyl-2-L-amino-6-oxoheptanedioate. Succinyl-CoA + 2,3,4,5-Tetrahydrodipicolinate + H2O <=> CoA + N-Succinyl-2-L-amino-6-oxoheptanedioate (R04365, EC 2.3.1.117). Catalysed by 2,3,4,5-tetrahydropyridine-2,6-dicarboxylate N-succinyltransferase: dapD (ACNOIU_12720).
6) N-Succinyl-2-L-amino-6-oxoheptanedioate <=> N-Succinyl-LL-2,6-diaminoheptanedioate. Reaction R04475.
7) N-Succinyl-LL-2,6-diaminoheptanedioate <=> LL-2,6-Diaminoheptanedioate. N-Succinyl-LL-2,6-diaminoheptanedioate + H2O <=> Succinate + LL-2,6-Diaminoheptanedioate (R02734, EC 3.5.1.18). Catalysed by succinyl-diaminopimelate desuccinylase: pepV (ACNOIU_05115).
8) LL-2,6-Diaminoheptanedioate <=> meso-2,6-Diaminoheptanedioate. Reaction R02735.
9) meso-2,6-Diaminoheptanedioate <=> L-Lysine. meso-2,6-Diaminoheptanedioate <=> L-Lysine + CO2 (R00451, EC 4.1.1.20). Catalysed by diaminopimelate decarboxylase: lysA (ACNOIU_12705).

Reaction sequence 23 (genes listed for only part of it):
1) L-Glutamyl-tRNA(Glu) <=> (S)-4-Amino-5-oxopentanoate. Reaction R04109 (hemA), as in step 2 of reaction sequence 20.
2) (S)-4-Amino-5-oxopentanoate <=> 5-Aminolevulinate. Reaction R02272.
3) 5-Aminolevulinate <=> Porphobilinogen. Reaction R00036 (hemB), as in step 4 of reaction sequence 20.
4) Porphobilinogen <=> Hydroxymethylbilane. Reaction R00084 (hemC), as in step 5 of reaction sequence 20.
5) Hydroxymethylbilane <=> Uroporphyrinogen III. Reaction R03165.
6) Uroporphyrinogen III <=> Coproporphyrinogen III. Reaction R03197 (hemE), as in step 7 of reaction sequence 20.
7) Coproporphyrinogen III <=> Coproporphyrin III. Coproporphyrinogen III + 3 Oxygen <=> Coproporphyrin III + 3 Hydrogen peroxide (R04178, EC 1.3.3.15). Catalysed by protoporphyrinogen/coproporphyrinogen III oxidase: hemG.
8) Coproporphyrin III <=> Fe-coproporphyrin III. Fe-coproporphyrin III + 2 H+ <=> Coproporphyrin III + Fe2+ (R11329, EC 4.99.1.9). Catalysed by protoporphyrin/coproporphyrin ferrochelatase: hemH.
9) Fe-coproporphyrin III <=> Heme. Reaction R11522.

Reaction sequence 24 (genes listed for only part of it):
1) Oxaloacetate + Propanoyl-CoA <=> 2-Methylcitrate. 2-Methylcitrate + CoA <=> Propanoyl-CoA + Oxaloacetate + H2O (R00931, EC 2.3.3.5). Catalysed by 2-methylcitrate synthase: citZ.
2) 2-Methylcitrate <=> 2-Methyl-trans-aconitate. Reaction R11263.
3) 2-Methyl-trans-aconitate <=> (Z)-But-2-ene-1,2,3-tricarboxylate. Reaction R11264.
4) (Z)-But-2-ene-1,2,3-tricarboxylate <=> (2S,3R)-3-Hydroxybutane-1,2,3-tricarboxylate. (2S,3R)-3-Hydroxybutane-1,2,3-tricarboxylate <=> (Z)-But-2-ene-1,2,3-tricarboxylate + H2O (R04425, EC 4.2.1.99). Catalysed by aconitate hydratase A / 2-methylisocitrate dehydratase: acnA.
5) (2S,3R)-3-Hydroxybutane-1,2,3-tricarboxylate <=> Succinate. (2S,3R)-3-Hydroxybutane-1,2,3-tricarboxylate <=> Pyruvate + Succinate (R00409, EC 4.1.3.30). Catalysed by isocitrate/methylisocitrate lyase: aceA (ACNOIU_14595).
6) Succinate <=> Fumarate. Reaction R02164 (sdhA, sdhB), as in step 5 of reaction sequence 8.
7) Fumarate <=> (S)-Malate. Reaction R01082 (fumC), as in step 6 of reaction sequence 8.
8) (S)-Malate <=> Oxaloacetate. Reaction R00342 (mdh), as in step 7 of reaction sequence 8.

Reaction sequence 25 (genes listed for only part of it):
1) D-Glyceraldehyde 3-phosphate + Pyruvate <=> 1-Deoxy-D-xylulose 5-phosphate. Reaction R05636.
2) 1-Deoxy-D-xylulose 5-phosphate <=> 2-C-Methyl-D-erythritol 4-phosphate. 2-C-Methyl-D-erythritol 4-phosphate + NADP+ <=> 1-Deoxy-D-xylulose 5-phosphate + NADPH + H+ (R05688, EC 1.1.1.267). Catalysed by 1-deoxy-D-xylulose-5-phosphate reductoisomerase: dxr (ACNOIU_09255).
3) 2-C-Methyl-D-erythritol 4-phosphate <=> 4-(Cytidine 5'-diphospho)-2-C-methyl-D-erythritol. Reaction R05633.
4) 4-(Cytidine 5'-diphospho)-2-C-methyl-D-erythritol <=> 2-Phospho-4-(cytidine 5'-diphospho)-2-C-methyl-D-erythritol. 4-(Cytidine 5'-diphospho)-2-C-methyl-D-erythritol + ATP <=> 2-Phospho-4-(cytidine 5'-diphospho)-2-C-methyl-D-erythritol + ADP (R05634, EC 2.7.1.148). Catalysed by 4-diphosphocytidyl-2-C-methyl-D-erythritol kinase: ispE (ACNOIU_00325).
5) 2-Phospho-4-(cytidine 5'-diphospho)-2-C-methyl-D-erythritol <=> 2-C-Methyl-D-erythritol 2,4-cyclodiphosphate. 2-Phospho-4-(cytidine 5'-diphospho)-2-C-methyl-D-erythritol <=> 2-C-Methyl-D-erythritol 2,4-cyclodiphosphate + CMP (R05637, EC 4.6.1.12). Catalysed by 2-C-methyl-D-erythritol 2,4-cyclodiphosphate synthase: ispF (ACNOIU_00520).
6) 2-C-Methyl-D-erythritol 2,4-cyclodiphosphate <=> 1-Hydroxy-2-methyl-2-butenyl 4-diphosphate. 2-C-Methyl-D-erythritol 2,4-cyclodiphosphate + 2 Reduced ferredoxin <=> 1-Hydroxy-2-methyl-2-butenyl 4-diphosphate + H2O + 2 Oxidized ferredoxin (R08689, EC 1.17.7.1). Catalysed by (E)-4-hydroxy-3-methylbut-2-enyl-diphosphate synthase: ispG (ACNOIU_05885). Alternatively: 1-Hydroxy-2-methyl-2-butenyl 4-diphosphate + H2O + Oxidized flavodoxin <=> 2-C-Methyl-D-erythritol 2,4-cyclodiphosphate + Reduced flavodoxin (R10859, EC 1.17.7.3). Catalysed by (E)-4-hydroxy-3-methylbut-2-enyl-diphosphate synthase: ispG.
7) 1-Hydroxy-2-methyl-2-butenyl 4-diphosphate <=> Isopentenyl diphosphate. Reaction R05884.
8) Isopentenyl diphosphate <=> Dimethylallyl diphosphate. Reaction R01123.

Reaction sequence 26 (genes listed for only part of it):
1) IMP <=> Xanthosine 5'-phosphate. Reaction R01130.
2) Xanthosine 5'-phosphate <=> GMP. ATP + Xanthosine 5'-phosphate + Ammonia <=> AMP + Diphosphate + GMP (R01230, EC 6.3.5.2). Catalysed by GMP synthase (glutamine-hydrolysing): guaA (ACNOIU_13000). Alternatively: ATP + Xanthosine 5'-phosphate + L-Glutamine + H2O <=> AMP + Diphosphate + GMP + L-Glutamate (R01231, EC 6.3.5.2). Catalysed by GMP synthase (glutamine-hydrolysing): guaA.
3) GMP <=> GDP. ATP + GMP <=> ADP + GDP (R00332, EC 2.7.4.8). Catalysed by guanylate kinase: gmk (ACNOIU_09685).
4) GDP <=> GTP. ATP + GDP <=> ADP + GTP (R00330, EC 2.7.4.6). Catalysed by nucleoside-diphosphate kinase: ndk.

Reaction sequence 27 (genes listed for only part of it):
1) ADP <=> dADP. Reaction R02017.
2) dADP <=> dATP. ATP + dADP <=> ADP + dATP (R01137, EC 2.7.4.6). Catalysed by nucleoside-diphosphate kinase: ndk.
3) New starting compound: GDP <=> dGDP. Reaction R02019.
4) dGDP <=> dGTP. ATP + dGDP <=> ADP + dGTP (R01857, EC 2.7.4.6). Catalysed by nucleoside-diphosphate kinase: ndk.
5) New starting compound: CDP <=> dCDP. Reaction R02024.
6) dCDP <=> dCTP. ATP + dCDP <=> ADP + dCTP (R02326, EC 2.7.4.6). Catalysed by nucleoside-diphosphate kinase: ndk.
7) New starting compound: UDP <=> dUDP. Reaction R02018.
8) dUDP <=> dUTP. ATP + dUDP <=> ADP + dUTP (R02331, EC 2.7.4.6). Catalysed by nucleoside-diphosphate kinase: ndk.

Reaction sequence 28:
1) Glycine + Lipoylprotein <=> [Protein]-S8-aminomethyldihydrolipoyllysine + CO2 (R03425, EC 1.4.4.2). Catalysed by glycine cleavage system P protein (glycine dehydrogenase) subunit 1: gcvPA (ACNOIU_06080).
2) [Protein]-S8-aminomethyldihydrolipoyllysine + Tetrahydrofolate <=> Dihydrolipoylprotein + 5,10-Methylenetetrahydrofolate + Ammonia (R04125, EC 2.1.2.10). Catalysed by glycine cleavage system T protein (aminomethyltransferase): gcvT (ACNOIU_06075).
3) Dihydrolipoylprotein <=> Lipoylprotein. Dihydrolipoylprotein + NAD+ <=> Lipoylprotein + NADH + H+ (R03815, EC 1.8.1.4). Catalysed by dihydrolipoyl dehydrogenase: lpdA.
4) From the substrate of step 2: Glycine + Tetrahydrofolate <=> Ammonia + 5,10-Methylenetetrahydrofolate. Glycine + Tetrahydrofolate + NAD+ <=> 5,10-Methylenetetrahydrofolate + Ammonia + CO2 + NADH + H+ (R01221, EC 1.4.1.27). Catalysed by glycine cleavage system P protein (glycine dehydrogenase) subunit 1: gcvPA; dihydrolipoyl dehydrogenase: lpdA; glycine cleavage system T protein (aminomethyltransferase): gcvT; glycine cleavage system H protein: gcvH (ACNOIU_04705).

Reaction sequence 29 (genes listed for only part of it):
1) Ammonia <=> Carbamoyl phosphate. Reaction R00149.
2) Carbamoyl phosphate + L-Ornithine <=> L-Citrulline. Carbamoyl phosphate + L-Ornithine <=> Orthophosphate + L-Citrulline (R01398, EC 2.1.3.3). Catalysed by ornithine carbamoyltransferase: argF (ACNOIU_01545), argF (ACNOIU_13735).
3) L-Citrulline + L-Aspartate <=> N-(L-Arginino)succinate. Reaction R01954.
4) N-(L-Arginino)succinate <=> L-Arginine + Fumarate. N-(L-Arginino)succinate <=> Fumarate + L-Arginine (R01086, EC 4.3.2.1). Catalysed by argininosuccinate lyase: argH (ACNOIU_06880).
5) L-Arginine <=> L-Ornithine + Urea. L-Arginine + H2O <=> L-Ornithine + Urea (R00551, EC 3.5.3.1). Catalysed by arginase: rocF (ACNOIU_00890).

Reaction sequence 30 (genes listed for only part of it):
1) UMP <=> UDP. ATP + UMP <=> ADP + UDP (R00158, EC 2.7.4.22). Catalysed by uridylate kinase: pyrH (ACNOIU_08100), pyrH (ACNOIU_09275).
2) UDP <=> UTP. ATP + UDP <=> ADP + UTP (R00156, EC 2.7.4.6). Catalysed by nucleoside-diphosphate kinase: ndk.
3) UTP <=> CTP. Reaction R00571 or R00573.
4) CTP <=> CDP. ATP + CDP <=> ADP + CTP (R00570, EC 2.7.4.6). Catalysed by nucleoside-diphosphate kinase: ndk.

Reaction sequence 31 (genes listed for only part of it):
1) L-Arginine <=> Agmatine. Reaction R00566.
2) Agmatine <=> Putrescine. Agmatine + H2O <=> Putrescine + Urea (R01157, EC 3.5.3.11). Catalysed by agmatinase: speB (ACNOIU_02030).
3) New starting compound: S-Adenosyl-L-methionine <=> S-Adenosylmethioninamine. S-Adenosyl-L-methionine + H+ <=> S-Adenosylmethioninamine + CO2 (R00178, EC 4.1.1.50). Catalysed by S-adenosylmethionine decarboxylase: speD (ACNOIU_05460).
4) S-Adenosylmethioninamine + Putrescine <=> Spermidine. S-Adenosylmethioninamine + Putrescine <=> 5'-Methylthioadenosine + Spermidine (R01920, EC 2.5.1.16). Catalysed by spermidine synthase: speE (ACNOIU_02025).

Reaction sequence 32 (genes listed for only part of it):
1) D-Ribulose 5-phosphate + Formaldehyde <=> D-arabino-Hex-3-ulose 6-phosphate (R05338, EC 4.1.2.43). Catalysed by 3-hexulose-6-phosphate synthase: hxlA (ACNOIU_15870).
2) D-arabino-Hex-3-ulose 6-phosphate <=> D-Fructose 6-phosphate (R05339, EC 5.3.1.27). Catalysed by 6-phospho-3-hexuloisomerase: hxlB (ACNOIU_15875).
3) D-Fructose 6-phosphate <=> D-Fructose 1,6-bisphosphate. ATP + D-Fructose 6-phosphate <=> ADP + D-Fructose 1,6-bisphosphate (R00756, EC 2.7.1.11). Catalysed by 6-phosphofructokinase 1: pfkA (ACNOIU_05395).
4) D-Fructose 1,6-bisphosphate <=> D-Glyceraldehyde 3-phosphate. Reaction R01068.

Reaction sequence 33 (genes listed for only part of it):
1) L-Aspartate <=> Iminoaspartate. Reaction R00481 or R07410 or R07407.
2) Iminoaspartate <=> Quinolinate. Quinolinate + 2 H2O + Orthophosphate <=> Iminoaspartate + Glycerone phosphate (R04292, EC 2.5.1.72). Catalysed by quinolinate synthase: nadA (ACNOIU_10560).
3) Quinolinate <=> Nicotinate D-ribonucleotide. Nicotinate D-ribonucleotide + Diphosphate + CO2 <=> Quinolinate + 5-Phospho-alpha-D-ribose 1-diphosphate (R03348, EC 2.4.2.19). Catalysed by nicotinate-nucleotide pyrophosphorylase (carboxylating): nadC (ACNOIU_10565).
4) Nicotinate D-ribonucleotide <=> Deamino-NAD+. Reaction R03005.
5) Deamino-NAD+ <=> NAD+. ATP + Deamino-NAD+ + Ammonia <=> AMP + Diphosphate + NAD+ (R00189, EC 6.3.1.5). Catalysed by NAD+ synthase: nadE (ACNOIU_10135).

Reaction sequence 34 (genes listed for only part of it):
1) L-Methionine <=> S-Adenosyl-L-methionine. Orthophosphate + Diphosphate + S-Adenosyl-L-methionine <=> ATP + L-Methionine + H2O (R00177, EC 2.5.1.6). Catalysed by S-adenosylmethionine synthetase: metK (ACNOIU_05040).
2) S-Adenosyl-L-methionine <=> S-Adenosyl-L-homocysteine (R10404, EC 2.1.1.-). Catalysed by putative AdoMet-dependent methyltransferase: ACNOIU_05685.
3) S-Adenosyl-L-homocysteine <=> S-Ribosyl-L-homocysteine. S-Adenosyl-L-homocysteine + H2O <=> S-Ribosyl-L-homocysteine + Adenine (R00194, EC 3.2.2.9). Catalysed by adenosylhomocysteine nucleosidase: ACNOIU_11390.
4) S-Ribosyl-L-homocysteine <=> L-Homocysteine. Reaction R01291.
5) L-Homocysteine <=> L-Cystathionine. Reaction R10305.
6) L-Cystathionine <=> L-Cysteine. Reaction R01001.

Reaction sequence 35 (genes listed for only part of it):
1) Octanoyl-[acp] <=> [Lipoyl-carrier protein E2]-N6-octanoyl-L-lysine. Reaction R12427.
2) [Lipoyl-carrier protein E2]-N6-octanoyl-L-lysine <=> Enzyme N6-(dihydrolipoyl)lysine. [Lipoyl-carrier protein E2]-N6-octanoyl-L-lysine + [Fe-S] cluster scaffold protein carrying a [4Fe-4S]2+ cluster + 2 S-Adenosyl-L-methionine + 2 Reduced [2Fe-2S] ferredoxin + 8 H+ <=> Enzyme N6-(dihydrolipoyl)lysine + [Fe-S] cluster scaffold protein + 2 Hydrogen sulfide + 4 Fe2+ + 2 L-Methionine + 2 5'-Deoxyadenosine + 2 Oxidized [2Fe-2S] ferredoxin (R12423, EC 2.8.1.8). Catalysed by lipoyl synthase: lipA (ACNOIU_01930).
3) From the substrate of step 1: Octanoyl-[acp] <=> [Glycine cleavage system H]-N6-octanoyl-L-lysine. Reaction R12428.
4) [Glycine cleavage system H]-N6-octanoyl-L-lysine <=> Dihydrolipoylprotein. [Glycine cleavage system H]-N6-octanoyl-L-lysine + [Fe-S] cluster scaffold protein carrying a [4Fe-4S]2+ cluster + 2 S-Adenosyl-L-methionine + 2 Reduced [2Fe-2S] ferredoxin + 8 H+ <=> Dihydrolipoylprotein + [Fe-S] cluster scaffold protein + 2 Hydrogen sulfide + 4 Fe2+ + 2 L-Methionine + 2 5'-Deoxyadenosine + 2 Oxidized [2Fe-2S] ferredoxin (R12424, EC 2.8.1.8). Catalysed by lipoyl synthase: lipA.

Further reactions:
  Acetyl-CoA <=> Malonyl-CoA. ATP + Acetyl-CoA + HCO3- <=> ADP + Orthophosphate + Malonyl-CoA (R00742, EC 6.4.1.2). Catalysed by acetyl-CoA carboxylase, biotin carboxylase subunit: accC (ACNOIU_06135); acetyl-CoA carboxylase carboxyl transferase subunit beta: accD (ACNOIU_05385); acetyl-CoA carboxylase biotin carboxyl carrier protein: accB (ACNOIU_06130).
  Acetaldehyde <=> Acetyl-CoA. Acetaldehyde + CoA + NAD+ <=> Acetyl-CoA + NADH + H+ (R00228, EC 1.2.1.10). Catalysed by acetaldehyde dehydrogenase / alcohol dehydrogenase: adhE (ACNOIU_08385).
  2-Oxoglutarate <=> L-Glutamate. L-Glutamate + NADP+ + H2O <=> 2-Oxoglutarate + Ammonia + NADPH + H+ (R00248, EC 1.4.1.13). Catalysed by glutamate synthase (NADPH) large chain: gltB (ACNOIU_08410).
  7,8-Dihydroneopterin <=> 6-(Hydroxymethyl)-7,8-dihydropterin. 7,8-Dihydroneopterin <=> Glycolaldehyde + 6-(Hydroxymethyl)-7,8-dihydropterin (R03504, EC 4.1.2.25). Catalysed by 7,8-dihydroneopterin aldolase/epimerase/oxygenase: folB (ACNOIU_00450).
  6-(Hydroxymethyl)-7,8-dihydropterin <=> 6-Hydroxymethyl-7,8-dihydropterin diphosphate. ATP + 6-(Hydroxymethyl)-7,8-dihydropterin <=> AMP + 6-Hydroxymethyl-7,8-dihydropterin diphosphate (R03503, EC 2.7.6.3). Catalysed by 2-amino-4-hydroxy-6-hydroxymethyldihydropteridine diphosphokinase: folK (ACNOIU_00455).
  6-(Hydroxymethyl)-7,8-dihydropterin <=> Dihydropteroate. 6-(Hydroxymethyl)-7,8-dihydropterin + 4-Aminobenzoate <=> Dihydropteroate + H2O (R03066, EC 2.5.1.15). Catalysed by dihydropteroate synthase: folP (ACNOIU_00445).
  6-Hydroxymethyl-7,8-dihydropterin diphosphate <=> Dihydropteroate. 6-Hydroxymethyl-7,8-dihydropterin diphosphate + 4-Aminobenzoate <=> Diphosphate + Dihydropteroate (R03067, EC 2.5.1.15). Catalysed by dihydropteroate synthase: folP.
  5'-Methylthioadenosine <=> 5-Methylthio-D-ribose. 5'-Methylthioadenosine + H2O <=> Adenine + 5-Methylthio-D-ribose (R01401, EC 3.2.2.9). Catalysed by adenosylhomocysteine nucleosidase: ACNOIU_11390.
  5-Methylthio-D-ribose <=> S-Methyl-5-thio-D-ribose 1-phosphate. ATP + 5-Methylthio-D-ribose <=> ADP + S-Methyl-5-thio-D-ribose 1-phosphate (R04143, EC 2.7.1.100). Catalysed by 5-methylthioribose kinase: mtnK (ACNOIU_01765).
  S-Methyl-5-thio-D-ribose 1-phosphate <=> S-Methyl-5-thio-D-ribulose 1-phosphate (R04420, EC 5.3.1.23). Catalysed by methylthioribose-1-phosphate isomerase: mtnA (ACNOIU_01770).
  Isochorismate <=> 2-Succinyl-5-enolpyruvyl-6-hydroxy-3-cyclohexene-1-carboxylate. Isochorismate + 2-Oxoglutarate <=> 2-Succinyl-5-enolpyruvyl-6-hydroxy-3-cyclohexene-1-carboxylate + CO2 (R08165, EC 2.2.1.9). Catalysed by 2-succinyl-5-enolpyruvyl-6-hydroxy-3-cyclohexene-1-carboxylate synthase: menD (ACNOIU_12165).
  (1R,6R)-6-Hydroxy-2-succinylcyclohexa-2,4-diene-1-carboxylate <=> 2-Succinylbenzoate. 2-Succinylbenzoate + H2O <=> (1R,6R)-6-Hydroxy-2-succinylcyclohexa-2,4-diene-1-carboxylate (R04031, EC 4.2.1.113). Catalysed by o-succinylbenzoate synthase: menC (ACNOIU_12185).
  2-Succinylbenzoate <=> 2-Succinylbenzoyl-CoA. ATP + 2-Succinylbenzoate + CoA <=> AMP + Diphosphate + 2-Succinylbenzoyl-CoA (R04030, EC 6.2.1.26). Catalysed by o-succinylbenzoate---CoA ligase: menE (ACNOIU_12180).
  2-Succinylbenzoyl-CoA <=> 1,4-Dihydroxy-2-naphthoyl-CoA. 2-Succinylbenzoyl-CoA <=> 1,4-Dihydroxy-2-naphthoyl-CoA + H2O (R07263, EC 4.1.3.36). Catalysed by naphthoate synthase: menB (ACNOIU_12175).
  Malonyl-[acp] methyl ester <=> 3-Ketoglutaryl-[acp] methyl ester. Malonyl-[acp] methyl ester + Malonyl-[acyl-carrier protein] <=> 3-Ketoglutaryl-[acp] methyl ester + CO2 + Acyl-carrier protein (R10115, EC 2.3.1.179). Catalysed by 3-oxoacyl-[acyl-carrier-protein] synthase II: fabF.
  Enoylglutaryl-[acp] methyl ester <=> Glutaryl-[acp] methyl ester. Enoylglutaryl-[acp] methyl ester + NADPH + H+ <=> Glutaryl-[acp] methyl ester + NADP+ (R10118, EC 1.3.1.10). Catalysed by enoyl-[acyl-carrier protein] reductase I: fabI.
  Glutaryl-[acp] methyl ester <=> 3-Ketopimeloyl-[acp] methyl ester. Glutaryl-[acp] methyl ester + Malonyl-[acyl-carrier protein] <=> 3-Ketopimeloyl-[acp] methyl ester + CO2 + Acyl-carrier protein (R10119, EC 2.3.1.179). Catalysed by 3-oxoacyl-[acyl-carrier-protein] synthase II: fabF.
  Enoylpimeloyl-[acp] methyl ester <=> Pimeloyl-[acyl-carrier protein] methyl ester. Enoylpimeloyl-[acp] methyl ester + NADPH + H+ <=> Pimeloyl-[acyl-carrier protein] methyl ester + NADP+ (R10122, EC 1.3.1.10). Catalysed by enoyl-[acyl-carrier protein] reductase I: fabI.
  Guanosine <=> alpha-D-Ribose 1-phosphate. Guanosine + Orthophosphate <=> Guanine + alpha-D-Ribose 1-phosphate (R02147, EC 2.4.2.1). Catalysed by purine-nucleoside phosphorylase: deoD (ACNOIU_12360).
  4-Amino-5-hydroxymethyl-2-methylpyrimidine diphosphate + 2-(2-Carboxy-4-methylthiazol-5-yl)ethyl phosphate <=> Thiamin monophosphate. 4-Amino-5-hydroxymethyl-2-methylpyrimidine diphosphate + 2-(2-Carboxy-4-methylthiazol-5-yl)ethyl phosphate <=> Thiamin monophosphate + Diphosphate + CO2 (R10712, EC 2.5.1.3). Catalysed by thiamine-phosphate pyrophosphorylase: thiE.
  L-Tryptophan <=> L-Formylkynurenine. L-Tryptophan + Oxygen <=> L-Formylkynurenine (R00678, EC 1.13.11.11). Catalysed by tryptophan 2,3-dioxygenase: kynA (ACNOIU_01405).
  3-Hydroxy-L-kynurenine <=> 3-Hydroxyanthranilate. 3-Hydroxy-L-kynurenine + H2O <=> 3-Hydroxyanthranilate + L-Alanine (R02668, EC 3.7.1.3). Catalysed by kynureninase: kynU (ACNOIU_01410).
  N-Acetyl-L-glutamate <=> N-Acetyl-L-glutamate 5-phosphate. ATP + N-Acetyl-L-glutamate <=> ADP + N-Acetyl-L-glutamate 5-phosphate (R02649, EC 2.7.2.8). Catalysed by acetylglutamate kinase: argB (ACNOIU_13755).
  N-Acetyl-L-glutamate 5-phosphate <=> N-Acetyl-L-glutamate 5-semialdehyde. N-Acetyl-L-glutamate 5-semialdehyde + Orthophosphate + NADP+ <=> N-Acetyl-L-glutamate 5-phosphate + NADPH + H+ (R03443, EC 1.2.1.38). Catalysed by N-acetyl-gamma-glutamyl-phosphate reductase: argC (ACNOIU_13765).
  Anthraniloyl-CoA <=> 2-Methylquinolin-4-ol. Anthraniloyl-CoA + 2 Malonyl-CoA <=> 2-Methylquinolin-4-ol + 3 CO2 + 3 CoA (R12049, EC 2.3.1.-). Catalysed by acyl carrier protein: acpP (ACNOIU_09565).
  Indoleglycerol phosphate <=> Indole. Indoleglycerol phosphate <=> Indole + D-Glyceraldehyde 3-phosphate (R02340, EC 4.2.1.20). Catalysed by tryptophan synthase alpha chain: trpA.
  Pantetheine 4'-phosphate <=> Dephospho-CoA. ATP + Pantetheine 4'-phosphate <=> Diphosphate + Dephospho-CoA (R03035, EC 2.7.7.3). Catalysed by pantetheine-phosphate adenylyltransferase: coaD (ACNOIU_09885).
  Acetyl phosphate <=> Acetyl-CoA. Acetyl-CoA + Orthophosphate <=> CoA + Acetyl phosphate (R00230, EC 2.3.1.8). Catalysed by phosphate acetyltransferase: pta (ACNOIU_01715).
  Acetate <=> Acetyl-CoA. ATP + Acetate + CoA <=> AMP + Diphosphate + Acetyl-CoA (R00235, EC 6.2.1.1). Catalysed by acetyl-CoA synthetase: acsA (ACNOIU_05265).
  2-Oxo-3-hydroxy-4-phosphobutanoate <=> O-Phospho-4-hydroxy-L-threonine. O-Phospho-4-hydroxy-L-threonine + 2-Oxoglutarate <=> 2-Oxo-3-hydroxy-4-phosphobutanoate + L-Glutamate (R05085, EC 2.6.1.52). Catalysed by phosphoserine aminotransferase: serC (ACNOIU_05620).
  Inosine <=> Hypoxanthine. Inosine + Orthophosphate <=> Hypoxanthine + alpha-D-Ribose 1-phosphate (R01863, EC 2.4.2.1). Catalysed by purine-nucleoside phosphorylase: deoD.
  Thiamin monophosphate <=> Thiamine. Thiamin monophosphate + H2O <=> Thiamine + Orthophosphate (R02135, EC 3.1.3.100). Catalysed by ribosome biogenesis GTPase / thiamine phosphate phosphatase: rsgA (ACNOIU_09635), rsgA (ACNOIU_12270).
  UDP-2-acetamido-4-amino-2,4,6-trideoxy-alpha-D-glucose <=> UDP-2-acetamido-4-(D-alanylamino)-2,4,6-trideoxy-alpha-D-glucopyranose. UDP-2-acetamido-4-amino-2,4,6-trideoxy-alpha-D-glucose + D-Alanine <=> UDP-2-acetamido-4-(D-alanylamino)-2,4,6-trideoxy-alpha-D-glucopyranose + H2O (R12557). Catalysed by UDP-N-acetylbacillosamine alanyltransferase: ACNOIU_08300.
  2-trans,6-trans-Farnesal <=> Farnesoic acid. 2-trans,6-trans-Farnesal + NAD+ + H2O <=> Farnesoic acid + NADH + H+ (R08146, EC 1.2.1.3). Catalysed by aldehyde dehydrogenase (NAD+): ACNOIU_12350.
  L-Glutamine <=> Carbamoyl phosphate. 2 ATP + L-Glutamine + HCO3- + H2O <=> 2 ADP + Orthophosphate + L-Glutamate + Carbamoyl phosphate (R00575, EC 6.3.5.5). Catalysed by carbamoyl-phosphate synthase large subunit: carB (ACNOIU_09725), carB (ACNOIU_13740).
  N-Carbamoyl-L-aspartate <=> (S)-Dihydroorotate. (S)-Dihydroorotate + H2O <=> N-Carbamoyl-L-aspartate (R01993, EC 3.5.2.3). Catalysed by dihydroorotase: ACNOIU_09735.
  Orotate + 5-Phospho-alpha-D-ribose 1-diphosphate <=> Orotidine 5'-phosphate. Orotidine 5'-phosphate + Diphosphate <=> Orotate + 5-Phospho-alpha-D-ribose 1-diphosphate (R01870, EC 2.4.2.10). Catalysed by orotate phosphoribosyltransferase: pyrE (ACNOIU_09705).
  Orotidine 5'-phosphate <=> UMP. Orotidine 5'-phosphate <=> UMP + CO2 (R00965, EC 4.1.1.23). Catalysed by orotidine-5'-phosphate decarboxylase: pyrF (ACNOIU_09710).
  Isocitrate <=> Glyoxylate. Isocitrate <=> Succinate + Glyoxylate (R00479, EC 4.1.3.1). Catalysed by isocitrate/methylisocitrate lyase: aceA.
  7,8-Dihydroneopterin 3'-triphosphate <=> 6-Pyruvoyltetrahydropterin. 7,8-Dihydroneopterin 3'-triphosphate <=> 6-Pyruvoyltetrahydropterin + Triphosphate (R04286, EC 4.2.3.12). Catalysed by 6-pyruvoyltetrahydropterin/6-carboxytetrahydropterin synthase: queD.
  dTMP <=> dTDP. ATP + dTMP <=> ADP + dTDP (R02094, EC 2.7.4.9). Catalysed by dTMP kinase: tmk (ACNOIU_00250).
  dTDP <=> dTTP. ATP + dTDP <=> ADP + dTTP (R02093, EC 2.7.4.6). Catalysed by nucleoside-diphosphate kinase: ndk.
  (2R)-3-Sulfolactate <=> 3-Sulfopyruvate. (2R)-3-Sulfolactate + NAD+ <=> 3-Sulfopyruvate + NADH + H+ (R07136, EC 1.1.1.37). Catalysed by malate dehydrogenase: mdh.
  GTP <=> (8S)-3',8-Cyclo-7,8-dihydroguanosine 5'-triphosphate. GTP + S-Adenosyl-L-methionine + Reduced acceptor <=> (8S)-3',8-Cyclo-7,8-dihydroguanosine 5'-triphosphate + 5'-Deoxyadenosine + L-Methionine + Acceptor (R09394, EC 4.1.99.22). Catalysed by GTP 3',8-cyclase: moaA (ACNOIU_14525).
  (8S)-3',8-Cyclo-7,8-dihydroguanosine 5'-triphosphate <=> Precursor Z. (8S)-3',8-Cyclo-7,8-dihydroguanosine 5'-triphosphate + H2O <=> Precursor Z + Diphosphate (R11372, EC 4.6.1.17). Catalysed by cyclic pyranopterin monophosphate synthase: moaC (ACNOIU_14490).
  Molybdopterin <=> Adenylated molybdopterin. ATP + Molybdopterin <=> Diphosphate + Adenylated molybdopterin (R09726, EC 2.7.7.75). Catalysed by molybdopterin adenylyltransferase: ACNOIU_14520.
  Sarcosine <=> Glycine. Sarcosine + H2O + Oxygen <=> Glycine + Formaldehyde + Hydrogen peroxide (R00610, EC 1.5.3.1). Catalysed by sarcosine oxidase: solA (ACNOIU_15230).
  3-Aminopropanal <=> beta-Alanine. 3-Aminopropanal + NAD+ + H2O <=> beta-Alanine + NADH + H+ (R00904, EC 1.2.1.3). Catalysed by aldehyde dehydrogenase (NAD+): ACNOIU_12350.
  dTDP-glucose <=> dTDP-4-oxo-6-deoxy-D-glucose. dTDP-glucose <=> dTDP-4-oxo-6-deoxy-D-glucose + H2O (R06513, EC 4.2.1.46). Catalysed by dTDP-glucose 4,6-dehydratase: rfbB (ACNOIU_03290).
  L-Glutamate + L-Cysteine <=> gamma-L-Glutamyl-L-cysteine. ATP + L-Glutamate + L-Cysteine <=> ADP + Orthophosphate + gamma-L-Glutamyl-L-cysteine (R00894, EC 6.3.2.2). Catalysed by glutamate---cysteine ligase / glutathione synthase: gshAB (ACNOIU_01835).
  Decaprenol phosphate + UDP-N-acetyl-D-glucosamine <=> GlcNAc-pyrophosphoryldecaprenol. UDP-N-acetyl-D-glucosamine + Decaprenol phosphate <=> UMP + GlcNAc-pyrophosphoryldecaprenol (R12075, EC 2.7.8.35). Catalysed by UDP-GlcNAc:undecaprenyl-phosphate/decaprenyl-phosphate GlcNAc-1-phosphate transferase: ACNOIU_04090.
  N4-Acetylaminobutanal <=> 4-Acetamidobutanoate. N4-Acetylaminobutanal + NAD+ + H2O <=> 4-Acetamidobutanoate + NADH + H+ (R05050, EC 1.2.1.3). Catalysed by aldehyde dehydrogenase (NAD+): ACNOIU_12350.
  UDP-alpha-D-galactose <=> UDP-glucose. UDP-glucose <=> UDP-alpha-D-galactose (R00291, EC 5.1.3.2). Catalysed by UDP-glucose 4-epimerase: galE (ACNOIU_02935), galE (ACNOIU_03075).
  UDP-2-acetamido-2,6-dideoxy-beta-L-talose <=> UDP-N-acetyl-beta-L-fucosamine (R10676, EC 5.1.3.28). Catalysed by UDP-N-acetyl-L-fucosamine synthase: wecB (ACNOIU_03265).
  2,5-Dioxopentanoate <=> 2-Oxoglutarate. 2,5-Dioxopentanoate + NADP+ + H2O <=> 2-Oxoglutarate + NADPH + H+ (R00264, EC 1.2.1.3). Catalysed by aldehyde dehydrogenase (NAD+): ACNOIU_12350.
  3-Phosphonooxypyruvate <=> O-Phospho-L-serine. O-Phospho-L-serine + 2-Oxoglutarate <=> 3-Phosphonooxypyruvate + L-Glutamate (R04173, EC 2.6.1.52). Catalysed by phosphoserine aminotransferase: serC.
  gamma-L-Glutamyl-L-cysteine <=> Glutathione. ATP + gamma-L-Glutamyl-L-cysteine + Glycine <=> ADP + Orthophosphate + Glutathione (R00497, EC 6.3.2.3). Catalysed by glutamate---cysteine ligase / glutathione synthase: gshAB.
  Starch <=> D-Glucose 1-phosphate. Starch + Orthophosphate <=> Amylose + D-Glucose 1-phosphate (R02111, EC 2.4.1.1). Catalysed by pullulanase: pulA (ACNOIU_03735), pulA (ACNOIU_05135), pulA (ACNOIU_13925).
  UDP-glucuronate <=> UDP-D-galacturonate (R01385, EC 5.1.3.6). Catalysed by UDP-glucuronate 4-epimerase: ACNOIU_02055.
  UDP-N-acetyl-alpha-D-glucosamine <=> UDP-N-acetyl-D-mannosamine (R00420, EC 5.1.3.14). Catalysed by UDP-N-acetylglucosamine 2-epimerase (non-hydrolysing): wecB (ACNOIU_03565).
  Hexadecanoic acid <=> Palmitoyl-CoA. ATP + Hexadecanoic acid + CoA <=> AMP + Palmitoyl-CoA + Diphosphate (R01280, EC 6.2.1.3). Catalysed by long-chain-fatty-acid---CoA ligase: ACNOIU_10950.
  D-Ribose 5-phosphate + D-Glyceraldehyde 3-phosphate + L-Glutamine <=> Pyridoxal phosphate. D-Ribose 5-phosphate + D-Glyceraldehyde 3-phosphate + L-Glutamine <=> Pyridoxal phosphate + L-Glutamate + 3 H2O + Orthophosphate (R10089, EC 4.3.3.6). Catalysed by pyridoxal 5'-phosphate synthase pdxS subunit: pdxS (ACNOIU_00075); pyridoxal 5'-phosphate synthase pdxT subunit: pdxT (ACNOIU_00080).
  2-Oxoadipate <=> Glutaryl-CoA. 2-Oxoadipate + CoA + NAD+ <=> Glutaryl-CoA + CO2 + NADH + H+ (R01933, EC 1.2.1.-). Catalysed by dihydrolipoyl dehydrogenase: lpdA; 2-oxoglutarate dehydrogenase E2 component (dihydrolipoamide succinyltransferase): odhB.

This pathway is Metabolic pathways - Exiguobacterium mexicanum.
KEGG pathway emex01100
